AGORA2 Cutibacterium acnes 6609: Folate metabolism
Organism: Cutibacterium acnes 6609
30 reactions and 30 genes.

- chorismate + L-glutamine => 4-amino-4-deoxychorismate + L-glutamate in the cytosol. 4-amino-4-deoxychorismate synthase (EC 2.6.1.85), encoded by 1031709.3.2073_21_22.peg or 1031709.3.2073_21_22.peg. MetaNetX MNXR30623.
- 4-amino-4-deoxychorismate => 4-Aminobenzoate + proton + Pyruvate in the cytosol. 4-aminobenzoate synthase (EC 4.1.3.38), encoded by 1031709.3.2377.peg. MetaNetX MNXR467.
- 2-Amino-4-hydroxy-6-hydroxymethyl-7,8-dihydropteridine + 4-Aminobenzoate => Dihydropteroate + Water in the cytosol. dihydropteroate synthase (EC 2.5.1.15), encoded by (TIB1ST10_RS01400 or WP_002517047.1) or WP_014598865.1. MetaNetX MNXR1587.
- ATP + Dihydropteroate + L-glutamate => ADP + 7,8-Dihydrofolate + proton + hydrogenphosphate in the cytosol. dihydrofolate synthase (EC 6.3.2.12), encoded by 1031709.3.878_11_19.peg. MetaNetX MNXR32670.
- 7,8-Dihydrofolate + Nicotinamide adenine dinucleotide phosphate <=> Folate + Nicotinamide adenine dinucleotide phosphate - reduced in the cytosol. dihydrofolate reductase (EC 1.5.1.3), encoded by TIB1ST10_RS08480. MetaNetX MNXR2269.
- 7,8-Dihydrofolate + proton + Nicotinamide adenine dinucleotide phosphate - reduced <=> Nicotinamide adenine dinucleotide phosphate + 5,6,7,8-Tetrahydrofolate in the cytosol. Dihydrofolate Reductase (EC 1.5.1.3), encoded by 1031709.3.1765_12.peg. Rhea 15012; KEGG R00939; MetaNetX MNXR97401.
- 5-formyltetrahydrofolate(2-) + L-glutamate <=> proton + N-Formyl-L-glutamate + 5,6,7,8-Tetrahydrofolate in the cytosol. 5-Formyltetrahydrofolate:L-glutamate N-formiminotransferase, encoded by TIB1ST10_RS06030 or WP_002517988.1.
- ATP + L-glutamate + 5,6,7,8-Tetrahydrofolate => ADP + proton + hydrogenphosphate + Tetrahydrofolyl-[Glu](2) in the cytosol. TetrahydrofolateL-glutamate gamma-ligase (ADP-forming) (EC 6.3.2.17), encoded by 1031709.3.878_11_19.peg. MetaNetX MNXR82872.
- ATP + Formate + 5,6,7,8-Tetrahydrofolate => 10-Formyltetrahydrofolate + ADP + hydrogenphosphate in the cytosol. Formate-Tetrahydrofolate Ligase (EC 6.3.2.17), encoded by WP_032496461.1 or TIB1ST10_RS00230. MetaNetX MNXR2319.
- 10-Formyltetrahydrofolate + ATP + 4 L-glutamate => 10-formyltetrahydrofolate-[Glu](5) + ADP + 3 Water + proton + hydrogenphosphate in the cytosol. Folylpolyglutamate Synthetase (10Fthf) (EC 6.3.2.17), encoded by TIB1ST10_RS04185 and TIB1ST10_RS04185. MetaNetX MNXR81305.
- 10-Formyltetrahydrofolate + Water => Formate + proton + 5,6,7,8-Tetrahydrofolate in the cytosol. formyltetrahydrofolate deformylase (EC 3.5.1.10), encoded by WP_002516034.1 or TIB1ST10_RS08815. MetaNetX MNXR2317.
- 5-Formiminotetrahydrofolate + L-glutamate <=> N-Formimidoyl-L-glutamate + proton + 5,6,7,8-Tetrahydrofolate in the cytosol. Glutamate formiminotransferase (EC 2.1.2.5) @ Glutamate formyltransferase, encoded by WP_002517988.1 or TIB1ST10_RS06030. MetaNetX MNXR32839.
- Glycine + Nicotinamide adenine dinucleotide + 5,6,7,8-Tetrahydrofolate => Carbon dioxide + 5,10-Methylenetetrahydrofolate + Nicotinamide adenine dinucleotide - reduced + Ammonium in the cytosol. Glycine Cleavage System (EC 2.1.2.10), encoded by TIB1ST10_RS08860 or WP_002515979.1. MetaNetX MNXR83036.
- 5-Methyltetrahydrofolate + Nicotinamide adenine dinucleotide phosphate <=> 2 proton + 5,10-Methylenetetrahydrofolate + Nicotinamide adenine dinucleotide phosphate - reduced in the cytosol. methylenetetrahydrofolate reductase NADPH2 (EC 1.5.1.20), no gene assigned. MetaNetX MNXR3645.
- 5,10-Methylenetetrahydrofolate + Nicotinamide adenine dinucleotide phosphate <=> 5,10-Methenyltetrahydrofolate + Nicotinamide adenine dinucleotide phosphate - reduced in the cytosol. Methylenetetrahydrofolate Dehydrogenase (NADP) (EC 1.5.1.5), encoded by TIB1ST10_RS08835 and TIB1ST10_RS08835. Rhea 22815; KEGG R01220; MetaNetX MNXR101749.
- 5-formyltetrahydrofolate(2-) + proton <=> Water + 5,10-Methenyltetrahydrofolate in the cytosol. aminomethyltransferase, encoded by WP_002515979.1 or TIB1ST10_RS08860. MetaNetX MNXR2272.
- Water + 5,10-Methenyltetrahydrofolate <=> 10-Formyltetrahydrofolate + proton in the cytosol. Methenyltetrahydrofolate Cyclohydrolase (EC 3.5.4.9), encoded by (TIB1ST10_RS00230 or WP_032496461.1) or (TIB1ST10_RS08835 and TIB1ST10_RS08835). Rhea 23703; KEGG R01655; MetaNetX MNXR101748.
- N2-Formyl-N1-(5-phospho-D-ribosyl)glycinamide + 2 proton + 5,6,7,8-Tetrahydrofolate <=> N1-(5-Phospho-D-ribosyl)glycinamide + Water + 5,10-Methenyltetrahydrofolate in the cytosol. rxn03005, encoded by WP_002515979.1 or TIB1ST10_RS08860.
- 2-Amino-4-hydroxy-6-hydroxymethyl-7,8-dihydropteridine diphosphate + 4-Aminobenzoate => Dihydropteroate + Diphosphate in the cytosol. dihydropteroate synthase (EC 2.5.1.15), encoded by 1031709.3.290.peg. MetaNetX MNXR69004.
- 7,8-dihydroneopterin 3-triphosphate(4-) + 3 Water => Dihydroneopterin + 2 proton + 3 hydrogenphosphate in the cytosol. alkaline phosphatase (Dihydroneopterin) (EC 3.1.3.1), encoded by WP_002530851.1 or WP_002515940.1 or WP_002524882.1 or WP_002512860.1. MetaNetX MNXR603.
- Dihydroneopterin => 2-Amino-4-hydroxy-6-hydroxymethyl-7,8-dihydropteridine + glycolaldehyde in the cytosol. dihydroneopterin aldolase (EC 4.1.2.25), encoded by 1031709.3.291_7.peg. MetaNetX MNXR1567.
- 2-Amino-4-hydroxy-6-hydroxymethyl-7,8-dihydropteridine + ATP => 2-Amino-4-hydroxy-6-hydroxymethyl-7,8-dihydropteridine diphosphate + AMP + proton in the cytosol. 2-amino-4-hydroxy-6-hydroxymethyldihydropteridine diphosphokinase (EC 2.7.6.3), encoded by 1031709.3.292.peg. MetaNetX MNXR55638.
- meso-2,6-Diaminoheptanedioate + Water + Nicotinamide adenine dinucleotide phosphate <=> proton + L-2-Amino-6-oxopimelate + Nicotinamide adenine dinucleotide phosphate - reduced + Ammonium in the cytosol. Meso-diaminopimelate D-dehydrogenase (EC 1.4.1.16), encoded by 1031709.3.1327.peg. MetaNetX MNXR93769.
- 7,8-dihydroneopterin 3-triphosphate(4-) + Water => Dihydroneopterin monophosphate + proton + Diphosphate in the cytosol. Dihydroneopterin triphosphate pyrophosphatase (EC 3.6.1.-), no gene assigned. MetaNetX MNXR1717.
- Dihydroneopterin monophosphate + Water => Dihydroneopterin + hydrogenphosphate in the cytosol. Dihydroneopterin monophosphate dephosphorylase (EC 3.6.1.-), no gene assigned. MetaNetX MNXR1716.
- 5-formyltetrahydrofolate(2-) + ATP => ADP + 5,10-Methenyltetrahydrofolate + hydrogenphosphate in the cytosol. 5-Formethyltetrahydrofolate Cyclo-Ligase (EC 6.3.3.2), encoded by (TIB1ST10_RS02510 or WP_011183687.1) or TIB1ST10_RS11050. Rhea 10491; KEGG R02301; MetaNetX MNXR99668.
- GTP + Water => Formamidopyrimidine nucleoside triphosphate in the cytosol. GTP 7, 8-8, 9-Dihydrolase (EC 3.5.4.16), encoded by TIB1ST10_RS01360. MetaNetX MNXR2834.
- Formamidopyrimidine nucleoside triphosphate + Water => 2,5-Diaminopyrimidine nucleoside triphosphate + Formate + proton in the cytosol. Formamidopyrimidine Nucleoside Triphosphate 7, 8-8, 9-Dihydrolase (EC 3.5.4.16), encoded by TIB1ST10_RS01360. MetaNetX MNXR85297.
- 2,5-Diaminopyrimidine nucleoside triphosphate => 2,5-Diamino-6-(5-triphosphoryl-3,4-trihydroxy-2-oxopentyl)- amino-4-oxopyrimidine in the cytosol. GTP 7, 8-8, 9-Dihydrolase (EC 3.5.4.16), encoded by TIB1ST10_RS01360. MetaNetX MNXR74388.
- 7,8-dihydroneopterin 3-triphosphate(4-) + Water => 2,5-Diamino-6-(5-triphosphoryl-3,4-trihydroxy-2-oxopentyl)- amino-4-oxopyrimidine in the cytosol. 2-Amino-4-Hydroxy-6- (Erythro-1, 2, 3-Trihydroxypropyl) Dihydropteridine Triphosphate 7, 8-8, 9-Dihydrolase (EC 3.5.4.16), encoded by TIB1ST10_RS01360. MetaNetX MNXR74304.